# Cardiolipin Biosynthesis CL(12:0/a-15:0/17:0/i-20:0) (SMP0192127)

Organism: Homo sapiens
Category: Metabolite Pathway / Metabolic

## Description
Cardiolipin (CL) is an important component of the inner mitochondrial membrane where it constitutes about 20% of the total lipid composition. It is essential for the optimal function of numerous enzymes that are involved in mitochondrial energy metabolism (Wikipedia). Cardiolipin biosynthesis occurs mainly in the mitochondria, but there also exists an alternative synthesis route for CDP-diacylglycerol that takes place in the endoplasmic reticulum. This second route may supplement this pathway. All membrane-localized enzymes are coloured dark green in the image. First, dihydroxyacetone phosphate (or glycerone phosphate) from glycolysis is used by the cytosolic enzyme glycerol-3-phosphate dehydrogenase [NAD(+)] to synthesize sn-glycerol 3-phosphate. Second, the mitochondrial outer membrane enzyme glycerol-3-phosphate acyltransferase esterifies an acyl-group to the sn-1 position of sn-glycerol 3-phosphate to form 1-acyl-sn-glycerol 3-phosphate (lysophosphatidic acid or LPA). Third, the enzyme 1-acyl-sn-glycerol-3-phosphate acyltransferase converts LPA into phosphatidic acid (PA or 1,2-diacyl-sn-glycerol 3-phosphate) by esterifying an acyl-group to the sn-2 position of the glycerol backbone. PA is then transferred to the inner mitochondrial membrane to continue cardiolipin synthesis. Fourth, magnesium-dependent phosphatidate cytidylyltransferase catalyzes the conversion of PA into CDP-diacylglycerol. Fifth, CDP-diacylglycerol--glycerol-3-phosphate 3-phosphatidyltransferase synthesizes phosphatidylglycerophosphate (PGP). Sixth, phosphatidylglycerophosphatase and protein-tyrosine phosphatase dephosphorylates PGP to form phosphatidylglycerol (PG). Last, cardiolipin synthase catalyzes the synthesis of cardiolipin by transferring a phosphatidyl group from a second CDP-diacylglycerol to PG. It requires a divalent metal cation cofactor.

## References
PMID 16678169, PMID 21173190, PMID 22409430, PMID 18238778, PMID 24549054, PMID 7772607, PMID 14702039, PMID 17974005